# 2-Oxocarboxylic acid metabolism - Enterococcus faecium T110
KEGG pathway eft01210
Organism: Enterococcus faecium T110 (Prokaryotes > Bacteria > Bacilli > Enterococcus)
The steps and any description are KEGG's general ones. This genome's genes are matched to them by orthology.
Class: Pathway map

## Pyruvate oxidation, pyruvate => acetyl-CoA (module M00307, complete in this genome)
1) Pyruvate + Thiamin diphosphate => 2-(alpha-Hydroxyethyl)thiamine diphosphate. Pyruvate + Thiamin diphosphate <=> 2-(alpha-Hydroxyethyl)thiamine diphosphate + CO2 (R00014, EC 1.2.4.1, 2.2.1.6). Catalysed by pyruvate dehydrogenase E1 component subunit alpha: M395_07610; pyruvate dehydrogenase E1 component subunit beta: M395_07615; acetolactate synthase I/II/III large subunit: M395_05045.
2) 2-(alpha-Hydroxyethyl)thiamine diphosphate + Enzyme N6-(lipoyl)lysine <=> [Dihydrolipoyllysine-residue acetyltransferase] S-acetyldihydrolipoyllysine + Thiamin diphosphate (R03270, EC 1.2.4.1). Catalysed by pyruvate dehydrogenase E1 component subunit alpha: M395_07610; pyruvate dehydrogenase E1 component subunit beta: M395_07615.
3) [Dihydrolipoyllysine-residue acetyltransferase] S-acetyldihydrolipoyllysine => Acetyl-CoA + Enzyme N6-(dihydrolipoyl)lysine. Acetyl-CoA + Enzyme N6-(dihydrolipoyl)lysine <=> CoA + [Dihydrolipoyllysine-residue acetyltransferase] S-acetyldihydrolipoyllysine (R02569, EC 2.3.1.12). Catalysed by pyruvate dehydrogenase E2 component (dihydrolipoyllysine-residue acetyltransferase): M395_07620.
- Alternative to steps 1-3: Pyruvate => Acetyl-CoA. Pyruvate + CoA + NAD+ <=> Acetyl-CoA + CO2 + NADH + H+ (R00209, EC 1.2.1.104). Catalysed by pyruvate dehydrogenase E1 component subunit alpha: M395_07610; pyruvate dehydrogenase E1 component subunit beta: M395_07615; dihydrolipoyl dehydrogenase: M395_07625; pyruvate dehydrogenase E2 component (dihydrolipoyllysine-residue acetyltransferase): M395_07620. Alternatively: 2 Reduced ferredoxin + Acetyl-CoA + CO2 + 2 H+ <=> 2 Oxidized ferredoxin + Pyruvate + CoA (R01196, EC 1.2.7.1). Catalysed by pyruvate-ferredoxin/flavodoxin oxidoreductase: M395_05810. Alternatively: Pyruvate + CoA + Oxidized flavodoxin <=> Acetyl-CoA + CO2 + Reduced flavodoxin (R10866, EC 1.2.8.1). Catalysed by pyruvate-ferredoxin/flavodoxin oxidoreductase: M395_05810.
4) Enzyme N6-(dihydrolipoyl)lysine => Enzyme N6-(lipoyl)lysine. Enzyme N6-(dihydrolipoyl)lysine + NAD+ <=> Enzyme N6-(lipoyl)lysine + NADH + H+ (R07618, EC 1.8.1.4). Catalysed by dihydrolipoyl dehydrogenase: M395_07625.

## Further reactions
- Pyruvate => (S)-2-Acetolactate. (S)-2-Acetolactate + CO2 <=> 2 Pyruvate (R00226, EC 2.2.1.6). Catalysed by acetolactate synthase I/II/III large subunit: M395_05045.
- 3-Methyl-2-oxobutanoic acid <=> L-Valine. L-Valine + 2-Oxoglutarate <=> 3-Methyl-2-oxobutanoic acid + L-Glutamate (R01214, EC 2.6.1.42). Catalysed by branched-chain amino acid aminotransferase: M395_07955.
- 2-Oxobutanoate => (S)-2-Aceto-2-hydroxybutanoate. Pyruvate + 2-Oxobutanoate <=> (S)-2-Aceto-2-hydroxybutanoate + CO2 (R08648, EC 2.2.1.6). Catalysed by acetolactate synthase I/II/III large subunit: M395_05045.
- (S)-3-Methyl-2-oxopentanoic acid <=> L-Isoleucine. L-Isoleucine + 2-Oxoglutarate <=> (S)-3-Methyl-2-oxopentanoic acid + L-Glutamate (R02199, EC 2.6.1.42). Catalysed by branched-chain amino acid aminotransferase: M395_07955.
- L-Aspartate => 4-Phospho-L-aspartate. ATP + L-Aspartate <=> ADP + 4-Phospho-L-aspartate (R00480, EC 2.7.2.4). Catalysed by aspartate kinase: M395_02285.
- 4-Phospho-L-aspartate => L-Aspartate 4-semialdehyde. L-Aspartate 4-semialdehyde + Orthophosphate + NADP+ <=> 4-Phospho-L-aspartate + NADPH + H+ (R02291, EC 1.2.1.11). Catalysed by aspartate-semialdehyde dehydrogenase: M395_02280.
- 2-Oxoglutarate <=> L-Glutamate. L-Alanine + 2-Oxoglutarate <=> Pyruvate + L-Glutamate (R00258, EC 2.6.1.2). Catalysed by alanine-synthesizing transaminase: M395_07385.
- 2-Oxoglutarate => Succinyl-CoA. 2-Oxoglutarate + CoA + NAD+ <=> Succinyl-CoA + CO2 + NADH + H+ (R08549, EC 1.2.1.105). Catalysed by dihydrolipoyl dehydrogenase: M395_07625.
- 2-Oxoadipate => Glutaryl-CoA. 2-Oxoadipate + CoA + NAD+ <=> Glutaryl-CoA + CO2 + NADH + H+ (R01933, EC 1.2.1.-). Catalysed by dihydrolipoyl dehydrogenase: M395_07625.
- (S)-2-Acetolactate => (R)-Acetoin. (S)-2-Acetolactate <=> (R)-Acetoin + CO2 (R02948, EC 4.1.1.5). Catalysed by acetolactate decarboxylase: M395_05050.
- 3-Methyl-2-oxobutanoic acid => 2-Methylpropanoyl-CoA. 3-Methyl-2-oxobutanoic acid + CoA + NAD+ <=> 2-Methylpropanoyl-CoA + CO2 + NADH + H+ (R01210, EC 1.2.1.25). Catalysed by dihydrolipoyl dehydrogenase: M395_07625.
- 2-Oxobutanoate <=> (S)-2-Aminobutanoate. (S)-2-Aminobutanoate + 2-Oxoglutarate <=> 2-Oxobutanoate + L-Glutamate (R10991, EC 2.6.1.42). Catalysed by branched-chain amino acid aminotransferase: M395_07955.
- (S)-3-Methyl-2-oxopentanoic acid => (S)-2-Methylbutanoyl-CoA. (S)-3-Methyl-2-oxopentanoic acid + CoA + NAD+ <=> (S)-2-Methylbutanoyl-CoA + CO2 + NADH + H+ (R03171, EC 1.2.1.25). Catalysed by dihydrolipoyl dehydrogenase: M395_07625.
- 4-Methyl-2-oxopentanoate <=> L-Leucine. L-Leucine + 2-Oxoglutarate <=> 4-Methyl-2-oxopentanoate + L-Glutamate (R01090, EC 2.6.1.42). Catalysed by branched-chain amino acid aminotransferase: M395_07955.
- 4-Methyl-2-oxopentanoate => 3-Methylbutanoyl-CoA. 4-Methyl-2-oxopentanoate + CoA + NAD+ <=> 3-Methylbutanoyl-CoA + CO2 + NADH + H+ (R01651, EC 1.2.1.25). Catalysed by dihydrolipoyl dehydrogenase: M395_07625.
- Links 2-Oxo-5-methylthiopentanoic acid and Homomethionine. 2-Oxo-5-methylthiopentanoic acid + L-Amino acid <=> Homomethionine + 2-Oxo acid (R08622, EC 2.6.1.-). Catalysed by branched-chain amino acid aminotransferase: M395_07955.
- Links 2-Oxo-6-methylthiohexanoic acid and Dihomomethionine. 2-Oxo-6-methylthiohexanoic acid + L-Amino acid <=> Dihomomethionine + 2-Oxo acid (R08626, EC 2.6.1.-). Catalysed by branched-chain amino acid aminotransferase: M395_07955.

## Modules complete in this genome
- Pyruvate oxidation, pyruvate => acetyl-CoA (M00307)
